# Cardiolipin Biosynthesis CL(8:0/a-17:0/a-17:0/i-19:0) (SMP0365917)

Organism: Homo sapiens
Category: Metabolite Pathway / Metabolic

## Summary
Cardiolipin (CL) is an important component of the inner mitochondrial membrane where it constitutes about 20% of the total lipid composition. It is essential for the optimal function of numerous enzymes that are involved in mitochondrial energy metabolism (Wikipedia). Cardiolipin biosynthesis occurs mainly in the mitochondria, but there also exists an alternative synthesis route for CDP-diacylglycerol that takes place in the endoplasmic reticulum. This second route may supplement this pathway. All membrane-localized enzymes are coloured dark green in the image. First, dihydroxyacetone phosphate (or glycerone phosphate) from glycolysis is used by the cytosolic enzyme glycerol-3-phosphate dehydrogenase [NAD(+)] to synthesize sn-glycerol 3-phosphate. Second, the mitochondrial outer membrane enzyme glycerol-3-phosphate acyltransferase esterifies an acyl-group to the sn-1 position of sn-glycerol 3-phosphate to form 1-acyl-sn-glycerol 3-phosphate (lysophosphatidic acid or LPA). Third, the enzyme 1-acyl-sn-glycerol-3-phosphate acyltransferase converts LPA into phosphatidic acid (PA or 1,2-diacyl-sn-glycerol 3-phosphate) by esterifying an acyl-group to the sn-2 position of the glycerol backbone. PA is then transferred to the inner mitochondrial membrane to continue cardiolipin synthesis. Fourth, magnesium-dependent phosphatidate cytidylyltransferase catalyzes the conversion of PA into CDP-diacylglycerol. Fifth, CDP-diacylglycerol--glycerol-3-phosphate 3-phosphatidyltransferase synthesizes phosphatidylglycerophosphate (PGP). Sixth, phosphatidylglycerophosphatase and protein-tyrosine phosphatase dephosphorylates PGP to form phosphatidylglycerol (PG). Last, cardiolipin synthase catalyzes the synthesis of cardiolipin by transferring a phosphatidyl group from a second CDP-diacylglycerol to PG. It requires a divalent metal cation cofactor.

## Reactions among these elements
1. Dihydroxyacetone phosphate + NADH => Glycerol 3-phosphate + NAD; catalyst: Glycerol-3-phosphate dehydrogenase [NAD(+)], cytoplasmic (GPD1)
2. Octanoyl-CoA + Glycerol 3-phosphate => Coenzyme A + LysoPA(8:0/0:0); catalyst: Glycerol-3-phosphate acyltransferase (GPAM)
3. LysoPA(8:0/0:0) + Anteisoheptadecanoyl-CoA => Coenzyme A + PA(8:0/a-17:0); catalyst: 1-Acyl-sn-glycerol-3-phosphate acyltransferase epsilon

## Proteins
Glycerol-3-phosphate dehydrogenase [NAD(+)], cytoplasmic (GPD1, P21695); 1-Acyl-sn-glycerol-3-phosphate acyltransferase epsilon (AGPAT5, Q9NUQ2); Phosphatidate cytidylyltransferase 2 (CDS2, O95674); CDP-diacylglycerol--glycerol-3-phosphate 3-phosphatidyltransferase, mitochondrial (PGS1, Q32NB8); Phosphatidylglycerophosphatase and protein-tyrosine phosphatase 1 (PTPMT1, Q8WUK0); Cardiolipin synthase (CRLS1, Q9UJA2); Glycerol-3-phosphate acyltransferase

## Genes in the diagram
GPAM

## Metabolites
Anteisoheptadecanoyl-CoA; CDP-DG(a-17:0/i-19:0); Coenzyme A; Cytidine monophosphate; Cytidine triphosphate; Dihydroxyacetone phosphate; Glycerol 3-phosphate; Hydrogen Ion; LysoPA(8:0/0:0); NAD; NADH; Octanoyl-CoA; PA(8:0/a-17:0); PG(16:0/16:0); Phosphate; Pyrophosphate; Water

## References
PMID 16678169, PMID 21173190, PMID 22409430, PMID 18238778, PMID 16460752, PMID 24549054, PMID 7772607, PMID 14702039, PMID 17974005